One subsystem of SRR9222112.asm1 (Gibbons-Lab/2021_microbiome_course_data), a genome-scale metabolic model of an organism or community that the file does not name: 180 reactions and 119 genes (part 2 of 2).
The model file names no subsystems; reactions are grouped by the subsystem or pathway that their identifiers have in BiGG, VMH, KEGG or MetaCyc, so a group may be only a fragment of its pathway.

94. Nitrogen exchange, diffusion (periplasm)
   Nitrogen [periplasm] <=> Nitrogen [cytosol]
   MetaNetX MNXR101799

95. Ammonia transport out via proton antiport
   H+ [periplasm] + Ammonium [cytosol] => H+ [cytosol] + Ammonium [periplasm]
   Genes: k79_119_64

96. NMN permease (periplasm)
   NMN [periplasm] => NMN [cytosol]
   Genes: k79_43_2
   Rhea 28482, 28483; MetaNetX MNXR101972

97. Nitrate transport via ABC system (periplasm), EC 3.6.3.26
   ATP [cytosol] + H2O [cytosol] + Nitrate [periplasm] => ADP [cytosol] + H+ [cytosol] + Nitrate [cytosol] + Phosphate [cytosol]
   Genes: k79_30_134 or k79_44_89 or (k79_30_134 and k79_44_89) or (k79_44_88 and k79_44_89) or (k79_30_134 and k79_44_88 and k79_44_89)
   Rhea 13181, 13182; MetaNetX MNXR101991

98. Ornithine transport via ABC system (periplasm), EC 3.6.3.21
   ATP [cytosol] + H2O [cytosol] + Ornithine [periplasm] => ADP [cytosol] + H+ [cytosol] + Ornithine [cytosol] + Phosphate [cytosol]
   Genes: k79_124_22 or k79_153_10 or (k79_150_19 and k79_153_10) or (k79_153_10 and k79_8_5) or (k79_150_17 and k79_153_10 and k79_54_9)
   Rhea 29883, 29884; MetaNetX MNXR102222

99. Phosphatidate transport via ABC system (n-C12:0, periplasm)
   ATP [cytosol] + H2O [cytosol] + 1,2-didodecanoyl-sn-glycerol 3-phosphate [cytosol] => ADP [cytosol] + H+ [cytosol] + 1,2-didodecanoyl-sn-glycerol 3-phosphate [periplasm] + Phosphate [cytosol]
   Genes: k79_120_11
   MetaNetX MNXR102304

100. Phosphatidate transport via ABC system (n-C14:0, periplasm)
   ATP [cytosol] + H2O [cytosol] + 1,2-ditetradecanoyl-sn-glycerol 3-phosphate [cytosol] => ADP [cytosol] + H+ [cytosol] + 1,2-ditetradecanoyl-sn-glycerol 3-phosphate [periplasm] + Phosphate [cytosol]
   Genes: k79_120_11
   MetaNetX MNXR102305

101. Phosphatidate transport via ABC system (n-C14:1, periplasm)
   ATP [cytosol] + H2O [cytosol] + 1,2-ditetradec-7-enoyl-sn-glycerol 3-phosphate [cytosol] => ADP [cytosol] + H+ [cytosol] + 1,2-ditetradec-7-enoyl-sn-glycerol 3-phosphate [periplasm] + Phosphate [cytosol]
   Genes: k79_120_11
   MetaNetX MNXR102306

102. Phosphatidate transport via ABC system (n-C16:0, periplasm)
   ATP [cytosol] + H2O [cytosol] + 1,2-dihexadecanoyl-sn-glycerol 3-phosphate [cytosol] => ADP [cytosol] + H+ [cytosol] + 1,2-dihexadecanoyl-sn-glycerol 3-phosphate [periplasm] + Phosphate [cytosol]
   Genes: k79_120_11
   MetaNetX MNXR102307

103. Phosphatidate transport via ABC system (n-C16:1, periplasm)
   ATP [cytosol] + H2O [cytosol] + 1,2-dihexadec-9-enoyl-sn-glycerol 3-phosphate [cytosol] => ADP [cytosol] + H+ [cytosol] + 1,2-dihexadec-9-enoyl-sn-glycerol 3-phosphate [periplasm] + Phosphate [cytosol]
   Genes: k79_120_11
   MetaNetX MNXR102308

104. Phosphatidate transport via ABC system (n-C18:0, periplasm)
   ATP [cytosol] + H2O [cytosol] + 1,2-dioctadecanoyl-sn-glycerol 3-phosphate [cytosol] => ADP [cytosol] + H+ [cytosol] + 1,2-dioctadecanoyl-sn-glycerol 3-phosphate [periplasm] + Phosphate [cytosol]
   Genes: k79_120_11
   MetaNetX MNXR102309

105. Phosphatidate transport via ABC system (n-C18:1, periplasm)
   ATP [cytosol] + H2O [cytosol] + 1,2-dioctadec-11-enoyl-sn-glycerol 3-phosphate [cytosol] => ADP [cytosol] + H+ [cytosol] + 1,2-dioctadec-11-enoyl-sn-glycerol 3-phosphate [periplasm] + Phosphate [cytosol]
   Genes: k79_120_11
   MetaNetX MNXR102310

106. Phosphatidylethanolamine transport via ABC system (n-C12:0, periplasm)
   ATP [cytosol] + H2O [cytosol] + Phosphatidylethanolamine (didodecanoyl, n-C12:0) [cytosol] => ADP [cytosol] + H+ [cytosol] + Phosphatidylethanolamine (didodecanoyl, n-C12:0) [periplasm] + Phosphate [cytosol]
   Genes: k79_120_11
   MetaNetX MNXR102441

107. Phosphatidylethanolamine transport via ABC system (n-C14:1, periplasm)
   ATP [cytosol] + H2O [cytosol] + Phosphatidylethanolamine (ditetradec-7-enoyl, n-C14:1) [cytosol] => ADP [cytosol] + H+ [cytosol] + Phosphatidylethanolamine (ditetradec-7-enoyl, n-C14:1) [periplasm] + Phosphate [cytosol]
   Genes: k79_120_11
   MetaNetX MNXR102443

108. Phosphatidylethanolamine transport via ABC system (n-C16:1, periplasm)
   ATP [cytosol] + H2O [cytosol] + Phosphatidylethanolamine (dihexadec-9enoyl, n-C16:1) [cytosol] => ADP [cytosol] + H+ [cytosol] + Phosphatidylethanolamine (dihexadec-9enoyl, n-C16:1) [periplasm] + Phosphate [cytosol]
   Genes: k79_120_11
   MetaNetX MNXR102445

109. Phosphatidylglycerol transport via ABC system (n-C12:0, periplasm)
   ATP [cytosol] + H2O [cytosol] + Phosphatidylglycerol (didodecanoyl, n-C12:0) [cytosol] => ADP [cytosol] + H+ [cytosol] + Phosphatidylglycerol (didodecanoyl, n-C12:0) [periplasm] + Phosphate [cytosol]
   Genes: k79_120_11
   MetaNetX MNXR102516

110. Phosphatidylglycerol transport via ABC system (n-C14:0, periplasm)
   ATP [cytosol] + H2O [cytosol] + Phosphatidylglycerol (ditetradecanoyl, n-C14:0) [cytosol] => ADP [cytosol] + H+ [cytosol] + Phosphatidylglycerol (ditetradecanoyl, n-C14:0) [periplasm] + Phosphate [cytosol]
   Genes: k79_120_11
   MetaNetX MNXR102517

111. Phosphatidylglycerol transport via ABC system (n-C14:1, periplasm)
   ATP [cytosol] + H2O [cytosol] + Phosphatidylglycerol (ditetradec-7-enoyl, n-C14:1) [cytosol] => ADP [cytosol] + H+ [cytosol] + Phosphatidylglycerol (ditetradec-7-enoyl, n-C14:1) [periplasm] + Phosphate [cytosol]
   Genes: k79_120_11
   MetaNetX MNXR102518

112. Phosphatidylglycerol transport via ABC system (n-C16:0, periplasm)
   ATP [cytosol] + H2O [cytosol] + Phosphatidylglycerol (dihexadecanoyl, n-C16:0) [cytosol] => ADP [cytosol] + H+ [cytosol] + Phosphatidylglycerol (dihexadecanoyl, n-C16:0) [periplasm] + Phosphate [cytosol]
   Genes: k79_120_11
   MetaNetX MNXR102519

113. Phosphatidylglycerol transport via ABC system (n-C16:1, periplasm)
   ATP [cytosol] + H2O [cytosol] + Phosphatidylglycerol (dihexadec-9-enoyl, n-C16:1) [cytosol] => ADP [cytosol] + H+ [cytosol] + Phosphatidylglycerol (dihexadec-9-enoyl, n-C16:1) [periplasm] + Phosphate [cytosol]
   Genes: k79_120_11
   MetaNetX MNXR102520

114. Phosphatidylglycerol transport via ABC system (n-C18:0, periplasm)
   ATP [cytosol] + H2O [cytosol] + Phosphatidylglycerol (dioctadecanoyl, n-C18:0) [cytosol] => ADP [cytosol] + H+ [cytosol] + Phosphatidylglycerol (dioctadecanoyl, n-C18:0) [periplasm] + Phosphate [cytosol]
   Genes: k79_120_11
   MetaNetX MNXR102521

115. Phosphatidylglycerol transport via ABC system (n-C18:1, periplasm)
   ATP [cytosol] + H2O [cytosol] + Phosphatidylglycerol (dioctadec-11-enoyl, n-C18:1) [cytosol] => ADP [cytosol] + H+ [cytosol] + Phosphatidylglycerol (dioctadec-11-enoyl, n-C18:1) [periplasm] + Phosphate [cytosol]
   Genes: k79_120_11
   MetaNetX MNXR102524

116. Phosphatidylglycerophosphate transport via ABC system (n-C12:0, periplasm)
   ATP [cytosol] + H2O [cytosol] + Phosphatidylglycerophosphate (didodecanoyl, n-C12:0) [cytosol] => ADP [cytosol] + H+ [cytosol] + Phosphatidylglycerophosphate (didodecanoyl, n-C12:0) [periplasm] + Phosphate [cytosol]
   Genes: k79_120_11
   MetaNetX MNXR102550

117. Phosphatidylglycerophosphate transport via ABC system (n-C14:0, periplasm)
   ATP [cytosol] + H2O [cytosol] + Phosphatidylglycerophosphate (ditetradecanoyl, n-C14:0) [cytosol] => ADP [cytosol] + H+ [cytosol] + Phosphatidylglycerophosphate (ditetradecanoyl, n-C14:0) [periplasm] + Phosphate [cytosol]
   Genes: k79_120_11
   MetaNetX MNXR102551

118. Phosphatidylglycerophosphate transport via ABC system (n-C14:1, periplasm)
   ATP [cytosol] + H2O [cytosol] + Phosphatidylglycerophosphate (ditetradec-7-enoyl, n-C14:1) [cytosol] => ADP [cytosol] + H+ [cytosol] + Phosphatidylglycerophosphate (ditetradec-7-enoyl, n-C14:1) [periplasm] + Phosphate [cytosol]
   Genes: k79_120_11
   MetaNetX MNXR102552

119. Phosphatidylglycerophosphate transport via ABC system (n-C16:0, periplasm)
   ATP [cytosol] + H2O [cytosol] + Phosphatidylglycerophosphate (dihexadecanoyl, n-C16:0) [cytosol] => ADP [cytosol] + H+ [cytosol] + Phosphatidylglycerophosphate (dihexadecanoyl, n-C16:0) [periplasm] + Phosphate [cytosol]
   Genes: k79_120_11
   MetaNetX MNXR102553

120. Phosphatidylglycerophosphate transport via ABC system (n-C16:1, periplasm)
   ATP [cytosol] + H2O [cytosol] + Phosphatidylglycerophosphate (dihexadec-9-enoyl, n-C16:1) [cytosol] => ADP [cytosol] + H+ [cytosol] + Phosphatidylglycerophosphate (dihexadec-9-enoyl, n-C16:1) [periplasm] + Phosphate [cytosol]
   Genes: k79_120_11
   MetaNetX MNXR102554

121. Phosphatidylglycerophosphate transport via ABC system (n-C18:0, periplasm)
   ATP [cytosol] + H2O [cytosol] + Phosphatidylglycerophosphate (dioctadecanoyl, n-C18:0) [cytosol] => ADP [cytosol] + H+ [cytosol] + Phosphatidylglycerophosphate (dioctadecanoyl, n-C18:0) [periplasm] + Phosphate [cytosol]
   Genes: k79_120_11
   MetaNetX MNXR102555

122. Phosphatidylglycerophosphate transport via ABC system (n-C18:1, periplasm)
   ATP [cytosol] + H2O [cytosol] + Phosphatidylglycerophosphate (dioctadec-11-enoyl, n-C18:1) [cytosol] => ADP [cytosol] + H+ [cytosol] + Phosphatidylglycerophosphate (dioctadec-11-enoyl, n-C18:1) [periplasm] + Phosphate [cytosol]
   Genes: k79_120_11
   MetaNetX MNXR102558

123. Phosphate transport in via three Na+ symporter (periplasm)
   3 Sodium [periplasm] + Phosphate [periplasm] => 3 Sodium [cytosol] + Phosphate [cytosol]
   Genes: k79_17_30
   MetaNetX MNXR102874

124. L-Prolinylglycine (Pro-Gly) transport via ABC system (periplasm)
   ATP [cytosol] + H2O [cytosol] + L-Prolinylglycine [periplasm] => ADP [cytosol] + H+ [cytosol] + Phosphate [cytosol] + L-Prolinylglycine [cytosol]
   Genes: (k79_109_17 and k79_109_18 and k79_109_19 and k79_109_20) or (k79_106_12 and k79_109_17 and k79_109_18 and k79_109_19 and k79_109_20) or (k79_109_17 and k79_109_18 and k79_109_19 and k79_109_20 and k79_109_21) or (k79_109_17 and k79_109_18 and k79_109_19 and k79_109_20 and k79_84_43)
   MetaNetX MNXR103190

125. L-proline transport via ABC system (periplasm)
   ATP [cytosol] + H2O [cytosol] + L-Proline [periplasm] => ADP [cytosol] + H+ [cytosol] + Phosphate [cytosol] + L-Proline [cytosol]
   Genes: k79_152_56 or k79_30_134 or k79_43_31 or k79_43_44 or (k79_153_11 and k79_8_6)
   Rhea 29815, 29816; MetaNetX MNXR103210

126. Pseudouridine transport via permease
   Pseudouridine [periplasm] => Pseudouridine [cytosol]
   Genes: k79_122_58

127. Putrescine transport via ABC system (periplasm), EC 3.6.3.31
   ATP [cytosol] + H2O [cytosol] + Putrescine [periplasm] => ADP [cytosol] + H+ [cytosol] + Phosphate [cytosol] + Putrescine [cytosol]
   Genes: k79_70_11 or k79_70_9 or (k79_152_22 and k79_70_11) or (k79_109_65 and k79_152_23 and k79_70_10) or (k79_70_10 and k79_70_11 and k79_70_9) or (k79_152_25 and k79_70_10 and k79_70_11 and k79_70_9) or (k79_70_10 and k79_70_11 and k79_70_8 and k79_70_9)
   Rhea 29995, 29996; MetaNetX MNXR103338

128. D-ribose transport via ABC system (periplasm), EC 3.6.3.17
   ATP [cytosol] + H2O [cytosol] + D-Ribose [periplasm] => ADP [cytosol] + H+ [cytosol] + Phosphate [cytosol] + D-Ribose [cytosol]
   Genes: k79_24_34 or k79_30_161
   Rhea 29903, 29904; MetaNetX MNXR104034

129. Salmochelin S4 transport via ABC system periplasm
   ATP [cytosol] + H2O [cytosol] + Salmochelin-S4 [cytosol] => ADP [cytosol] + H+ [cytosol] + Phosphate [cytosol] + Salmochelin-S4 [periplasm]
   Genes: k79_120_11 or k79_141_16
   MetaNetX MNXR104260

130. Sulfite transport via ABC system (periplasm)
   ATP [cytosol] + H2O [cytosol] + Sulfite [periplasm] => ADP [cytosol] + H+ [cytosol] + Phosphate [cytosol] + Sulfite [cytosol]
   Genes: k79_109_65 or (k79_44_89 and k79_75_46)
   MetaNetX MNXR104458

131. Sucrose transport via PEP:Pyr  (periplasm)
   Phosphoenolpyruvate [cytosol] + Sucrose [periplasm] => Pyruvate [cytosol] + Sucrose 6-phosphate [cytosol]
   Genes: k79_124_5 or (k79_109_74 and k79_109_76) or (k79_109_74 and k79_109_76 and k79_122_5)
   MetaNetX MNXR104643

132. D Tagatose transport via PEPPyr PTS periplasm
   Phosphoenolpyruvate [cytosol] + D-Tagatose [periplasm] => Pyruvate [cytosol] + D-Tagatose-1-phosphate [cytosol]
   Genes: k79_109_74 and k79_152_98
   MetaNetX MNXR104711

133. Thymidine transport in via proton symport (periplasm)
   H+ [periplasm] + Thymidine [periplasm] => H+ [cytosol] + Thymidine [cytosol]
   Genes: k79_122_58
   Rhea 29955, 29956; MetaNetX MNXR104818

134. L-threonine transport via ABC system (periplasm)
   ATP [cytosol] + H2O [cytosol] + L-Threonine [periplasm] => ADP [cytosol] + H+ [cytosol] + Phosphate [cytosol] + L-Threonine [cytosol]
   Genes: k79_132_9 or k79_141_21 or k79_152_56
   MetaNetX MNXR104849

135. Trinitrotoluene transport via diffusion  periplasm to cytosol  irreversible
   2 4 6 Trinitrotoluene [periplasm] => 2 4 6 Trinitrotoluene [cytosol]

136. Trehalose transport via PEP:Pyr PTS (periplasm), EC 2.7.1.69
   Phosphoenolpyruvate [cytosol] + Trehalose [periplasm] => Pyruvate [cytosol] + Alpha,alpha'-Trehalose 6-phosphate [cytosol]
   Genes: (k79_109_74 and k79_109_76) or (k79_109_76 and k79_152_67) or (k79_109_74 and k79_109_76 and k79_152_67)
   MetaNetX MNXR104931

137. Uric acid transporter
   H+ [periplasm] + Urate [periplasm] => H+ [cytosol] + Urate [cytosol]
   Genes: k79_119_38

138. Uracil transport in via proton symport (periplasm)
   H+ [periplasm] + Uracil [periplasm] => H+ [cytosol] + Uracil [cytosol]
   Genes: k79_119_38 or k79_44_55
   Rhea 29239, 29240; MetaNetX MNXR105148

139. Urea transport via facilitate diffusion (periplasm)
   Urea [periplasm] <=> Urea [cytosol]
   Rhea 32799, 32800; MetaNetX MNXR105156

140. Xanthine transport in via proton symport (periplasm)
   H+ [periplasm] + Xanthine [periplasm] => H+ [cytosol] + Xanthine [cytosol]
   Genes: k79_119_38 or k79_44_55
   Rhea 29663, 29664; MetaNetX MNXR105227

141. D-xylose transport via ABC system (periplasm)
   ATP [cytosol] + H2O [cytosol] + D-Xylose [periplasm] => ADP [cytosol] + H+ [cytosol] + Phosphate [cytosol] + D-Xylose [cytosol]
   Genes: k79_24_34
   Rhea 29899, 29900; MetaNetX MNXR105268

142. D-xylose transport in via proton symport (periplasm)
   H+ [periplasm] + D-Xylose [periplasm] => H+ [cytosol] + D-Xylose [cytosol]
   Genes: k79_125_38
   Rhea 28959, 28960; MetaNetX MNXR105271

143. Cadmium (Cd+2) transport out via proton antiport (periplasm)
   Cadmium [cytosol] + H+ [periplasm] + Potassium [periplasm] => Cadmium [periplasm] + H+ [cytosol] + Potassium [cytosol]
   Genes: k79_122_44
   MetaNetX MNXR96498

144. Ammonium transport out via K+ antiport (periplasm)
   Potassium [cytosol] + Ammonium [periplasm] => Potassium [periplasm] + Ammonium [cytosol]
   Genes: k79_141_26
   MetaNetX MNXR101952

145. Cobalt transport out via proton antiporter (periplasm)
   Co2+ [cytosol] + H+ [periplasm] + Potassium [periplasm] => Co2+ [periplasm] + H+ [cytosol] + Potassium [cytosol]
   Genes: k79_122_44
   MetaNetX MNXR96822

146. Iron(II) transport out via antiport (periplasm)
   Fe2+ [cytosol] + H+ [periplasm] + Potassium [periplasm] => Fe2+ [periplasm] + H+ [cytosol] + Potassium [cytosol]
   Genes: k79_122_44
   MetaNetX MNXR99507

147. Iron (II) transport via ABC system (GTP) (periplasm)
   Fe2+ [periplasm] + GTP [cytosol] + H2O [cytosol] => Fe2+ [cytosol] + GDP [cytosol] + H+ [cytosol] + Phosphate [cytosol]
   Genes: k79_29_1 or k79_32_83
   MetaNetX MNXR99502

148. Nickel transport out via antiport (periplasm)
   H+ [periplasm] + Potassium [periplasm] + Nickel [cytosol] => H+ [cytosol] + Potassium [cytosol] + Nickel [periplasm]
   Genes: k79_122_44
   MetaNetX MNXR101957

149. Zinc transport out via antiport (periplasm)
   H+ [periplasm] + Potassium [periplasm] + Zinc [cytosol] => H+ [cytosol] + Potassium [cytosol] + Zinc [periplasm]
   Genes: k79_122_44
   MetaNetX MNXR105279

150. D-carnitine transport via ABC system (periplasm)
   ATP [cytosol] + D-Carnitine [periplasm] + H2O [cytosol] => ADP [cytosol] + D-Carnitine [cytosol] + H+ [cytosol] + Phosphate [cytosol]
   Genes: k79_152_56 or k79_43_44
   MetaNetX MNXR96902

151. L-carnitine/D-carnitine antiporter (periplasm)
   D-Carnitine [cytosol] + L-Carnitine [periplasm] => D-Carnitine [periplasm] + L-Carnitine [cytosol]
   MetaNetX MNXR96909

152. Chromate transport via ABC system (periplasm)
   ATP [cytosol] + Chromate [periplasm] + H2O [cytosol] => ADP [cytosol] + Chromate [cytosol] + H+ [cytosol] + Phosphate [cytosol]
   Genes: k79_109_65 or (k79_44_89 and k79_75_46)
   MetaNetX MNXR96912

153. Chromate transport out via proton antiport (cytoplasm to periplasm)
   Chromate [cytosol] + H+ [periplasm] => Chromate [periplasm] + H+ [cytosol]
   Genes: k79_32_40
   MetaNetX MNXR96913

154. L-cysteine export via ABC system (cytoplasm to periplasm), EC 3.6.3.21
   ATP [cytosol] + L-Cysteine [cytosol] + H2O [cytosol] => ADP [cytosol] + L-Cysteine [periplasm] + H+ [cytosol] + Phosphate [cytosol]
   Genes: (k79_120_10 and k79_75_96) or (k79_141_15 and k79_75_96) or (k79_54_40 and k79_75_96)
   Rhea 29783, 29784; MetaNetX MNXR97026

155. L-cysteine uptake via ABC system (periplasm), EC 3.6.3.21
   ATP [cytosol] + L-Cysteine [periplasm] + H2O [cytosol] => ADP [cytosol] + L-Cysteine [cytosol] + H+ [cytosol] + Phosphate [cytosol]
   Genes: (k79_150_17 and k79_54_10 and k79_54_9) or (k79_150_17 and k79_54_9 and k79_8_6)
   Rhea 29783, 29784; MetaNetX MNXR97025

156. Formate transport via proton symport (uptake only, periplasm)
   Formate [periplasm] + H+ [periplasm] => Formate [cytosol] + H+ [cytosol]
   Genes: k79_97_6
   MetaNetX MNXR99621

157. Formate transport via diffusion (cytoplasm to periplasm)
   Formate [cytosol] => Formate [periplasm]
   Genes: k79_97_6
   Rhea 29679, 29680; MetaNetX MNXR99620

158. Glycine betaine transport via ABC system (periplasm)
   ATP [cytosol] + Glycine betaine [periplasm] + H2O [cytosol] => ADP [cytosol] + Glycine betaine [cytosol] + H+ [cytosol] + Phosphate [cytosol]
   Genes: k79_122_53 or k79_30_134 or k79_43_44 or k79_84_59 or (k79_119_83 and k79_84_10)
   Rhea 32783, 32784; MetaNetX MNXR100314

159. Glycine betaine transport via proton antiport (periplasm)
   Glycine betaine [cytosol] + H+ [periplasm] => Glycine betaine [periplasm] + H+ [cytosol]

160. Glycine transport in via sodium symport (periplasm)
   Glycine [periplasm] + Sodium [periplasm] => Glycine [cytosol] + Sodium [cytosol]
   Genes: k79_134_108
   MetaNetX MNXR100351

161. Glycine transport via facillitated diffusion
   Glycine [cytosol] <=> Glycine [periplasm]

162. Glutathione export via ABC system (cytoplasm to periplasm)
   ATP [cytosol] + Reduced glutathione [cytosol] + H2O [cytosol] => ADP [cytosol] + Reduced glutathione [periplasm] + H+ [cytosol] + Phosphate [cytosol]
   Genes: k79_120_11 or (k79_120_10 and k79_75_96) or (k79_141_15 and k79_75_96) or (k79_54_40 and k79_75_96)
   Rhea 29787, 29788; MetaNetX MNXR100447

163. Reduced glutathione via ABC system (periplasm)
   ATP [cytosol] + Reduced glutathione [periplasm] + H2O [cytosol] => ADP [cytosol] + Reduced glutathione [cytosol] + H+ [cytosol] + Phosphate [cytosol]
   Genes: (k79_106_12 and k79_109_20 and k79_84_39 and k79_84_41) or (k79_109_20 and k79_109_21 and k79_134_37 and k79_84_41) or (k79_109_20 and k79_109_21 and k79_84_39 and k79_84_41)
   Rhea 29787, 29788; MetaNetX MNXR100448

164. L-isoleucine transport via ABC system (periplasm)
   ATP [cytosol] + H2O [cytosol] + L-Isoleucine [periplasm] => ADP [cytosol] + H+ [cytosol] + L-Isoleucine [cytosol] + Phosphate [cytosol]
   Genes: k79_132_9 or k79_141_21 or k79_152_56 or k79_30_85 or (k79_153_11 and k79_8_6)
   Rhea 29819, 29820; MetaNetX MNXR100821

165. L-isoleucine transport out via proton antiport (periplasm)
   H+ [periplasm] + L-Isoleucine [cytosol] => H+ [cytosol] + L-Isoleucine [periplasm]
   Genes: k79_75_100

166. L-isoleucine reversible transport via proton symport (periplasm)
   H+ [periplasm] + L-Isoleucine [periplasm] => H+ [cytosol] + L-Isoleucine [cytosol]
   Genes: k79_122_86
   MetaNetX MNXR100822

167. L-leucine transport via ABC system (periplasm)
   ATP [cytosol] + H2O [cytosol] + L-Leucine [periplasm] => ADP [cytosol] + H+ [cytosol] + L-Leucine [cytosol] + Phosphate [cytosol]
   Genes: k79_132_9 or k79_141_21 or k79_152_56 or k79_30_85 or k79_43_31 or (k79_153_11 and k79_8_6)
   Rhea 29807, 29808; MetaNetX MNXR101054

168. L-leucine transport out via proton antiport (periplasm)
   H+ [periplasm] + L-Leucine [cytosol] => H+ [cytosol] + L-Leucine [periplasm]
   Genes: k79_75_100

169. L-leucine reversible transport via proton symport (periplasm)
   H+ [periplasm] + L-Leucine [periplasm] => H+ [cytosol] + L-Leucine [cytosol]
   Genes: k79_122_86
   MetaNetX MNXR101055

170. L-methionine transport via ABC system (periplasm)
   ATP [cytosol] + H2O [cytosol] + L-Methionine [periplasm] => ADP [cytosol] + H+ [cytosol] + L-Methionine [cytosol] + Phosphate [cytosol]
   Genes: (k79_124_21 and k79_124_22) or (k79_153_11 and k79_8_6) or (k79_124_20 and k79_124_21 and k79_124_22) or (k79_124_20 and k79_124_21 and k79_43_44) or (k79_43_42 and k79_43_43 and k79_43_44)
   Rhea 29779, 29780; MetaNetX MNXR101489

171. L-methionine tranport out via proton antiport (periplasm)
   H+ [periplasm] + L-Methionine [cytosol] => H+ [cytosol] + L-Methionine [periplasm]
   Genes: k79_75_100

172. Manganese transport in via permease (no H+)
   Manganese [cytosol] => Manganese [periplasm]
   Genes: k79_44_33

173. Manganese (Mn+2) transport in via proton symport (periplasm)
   H+ [periplasm] + Manganese [periplasm] => H+ [cytosol] + Manganese [cytosol]
   Genes: k79_152_80
   Rhea 29007, 29008; MetaNetX MNXR101681

174. Protoheme transport via ABC system  periplasm to cytosol
   ATP [cytosol] + H2O [cytosol] + Protoheme [periplasm] => ADP [cytosol] + H+ [cytosol] + Protoheme [cytosol] + Phosphate [cytosol]
   Genes: k79_30_11

175. Protoheme transport via ABC system (periplasm), EC 3.6.3.41
   ATP [cytosol] + H2O [cytosol] + Protoheme [cytosol] => ADP [cytosol] + H+ [cytosol] + Protoheme [periplasm] + Phosphate [cytosol]
   Rhea 19261, 19262; MetaNetX MNXR102624

176. Spermidine transport via ABC system (periplasm), EC 3.6.3.31
   ATP [cytosol] + H2O [cytosol] + Spermidine [periplasm] => ADP [cytosol] + H+ [cytosol] + Phosphate [cytosol] + Spermidine [cytosol]
   Genes: k79_70_9 or (k79_152_22 and k79_70_11) or (k79_109_65 and k79_152_23 and k79_70_10) or (k79_70_10 and k79_70_11 and k79_70_8 and k79_70_9)
   Rhea 29999, 30000; MetaNetX MNXR104494

177. Spermidine transport out via proton antiport (periplasm)
   H+ [periplasm] + Spermidine [cytosol] => H+ [cytosol] + Spermidine [periplasm]
   Rhea 28735, 28736; MetaNetX MNXR104497

178. L-valine transport via ABC system (periplasm)
   ATP [cytosol] + H2O [cytosol] + L-Valine [periplasm] => ADP [cytosol] + H+ [cytosol] + Phosphate [cytosol] + L-Valine [cytosol]
   Genes: k79_132_9 or k79_141_21 or k79_152_56 or k79_30_85 or (k79_153_11 and k79_8_6)
   Rhea 29803, 29804; MetaNetX MNXR105187

179. L-valine transport out via proton antiport (periplasm)
   H+ [periplasm] + L-Valine [cytosol] => H+ [cytosol] + L-Valine [periplasm]
   Genes: k79_75_100

180. L-valine reversible transport via proton symport (periplasm)
   H+ [periplasm] + L-Valine [periplasm] => H+ [cytosol] + L-Valine [cytosol]
   Genes: k79_122_86
   MetaNetX MNXR105188

Subsystem: Transport, Inner Membrane